Limosilactobacillus_ingluviei_MAG_01_testmultiplegenomes (TheMEMOLab/SalmonMicrobialGenomeAtlas_SMGA): Tetrahydrobiopterin metabolism
Organism: Limosilactobacillus ingluviei
3 reactions and 2 genes.

- 6,7-dihydrobiopterin + H+ + NADH → NAD+ + 5,6,7,8-tetrahydrobiopterin in the cytosol. 6, 7-Dihydropteridine Reductase (EC 1.5.1.34), encoded by Limosilactobacillus_ingluviei_MAG_01__testmultiplegenomes.RAST.CDS.901.
- GTP + H2O → 7,8-dihydroneopterin 3-triphosphate(4-) + Formate + H+ in the cytosol. GTP Cyclohydrolase I (EC 3.5.4.16), encoded by Limosilactobacillus_ingluviei_MAG_01__testmultiplegenomes.RAST.CDS.693.
- 6,7-dihydrobiopterin + H+ + NADPH → NADP+ + 5,6,7,8-tetrahydrobiopterin in the cytosol. NADPH:6, 7-Dihydropteridine Oxidoreductase Ec:1.5.1.34, encoded by Limosilactobacillus_ingluviei_MAG_01__testmultiplegenomes.RAST.CDS.901.

Genes: Limosilactobacillus_ingluviei_MAG_01__testmultiplegenomes.RAST.CDS.901, Limosilactobacillus_ingluviei_MAG_01__testmultiplegenomes.RAST.CDS.693